One subsystem of AAA028I14_SEED_model (joshamilton/Hamilton_acI_2017), a genome-scale metabolic model of an organism or community that the file does not name: 9 reactions and 8 genes.
The model file names no subsystems; reactions are grouped by the subsystem or pathway that their identifiers have in BiGG, VMH, KEGG or MetaCyc, so a group may be only a fragment of its pathway.

1. 5-Amino-2-oxopentanoate:2-oxoglutarate aminotransferase, EC 2.6.1.9
   L-histidinol-phosphate + 2-Oxoglutarate <=> imidazole acetol-phosphate + L-Glutamate  (cytosol_0)
   Genes: AAA028I14_CDS_1094 and unknown gene

2. L-Histidinol:NAD+ oxidoreductase, EC 1.1.1.23
   L-Histidinol + NAD <=> L-Histidinal + H+ + NADH  (cytosol_0)
   Genes: AAA028I14_CDS_1093

3. L-Histidinal:NAD+ oxidoreductase, EC 1.1.1.23
   L-Histidinal + H2O + NAD => 2 H+ + L-Histidine + NADH  (cytosol_0)
   Genes: AAA028I14_CDS_1093

4. 1-(5-Phospho-D-ribosyl)-ATP:pyrophosphate phosphoribosyl-transferase, EC 2.4.2.17
   ATP + PRPP => PPi + Phosphoribosyl-ATP  (cytosol_0)
   Genes: AAA028I14_CDS_1549

5. Phosphoribosyl-ATP pyrophosphohydrolase, EC 3.6.1.31
   H2O + Phosphoribosyl-ATP => Phosphoribosyl-AMP + PPi  (cytosol_0)
   Genes: unknown gene and AAA028I14_CDS_1099

6. 1-(5-phospho-D-ribosyl)-AMP 1,6-hydrolase, EC 3.5.4.19
   H2O + Phosphoribosyl-AMP <=> phosphoribosylformiminoaicar-phosphate  (cytosol_0)
   Genes: unknown gene and AAA028I14_CDS_1099

7. N-(5'-Phospho-D-ribosylformimino)-5-amino-1-, EC 5.3.1.16
   phosphoribosylformiminoaicar-phosphate <=> phosphoribulosylformimino-AICAR-phosphate  (cytosol_0)
   Genes: AAA028I14_CDS_1097

8. Imidazole-glycerol-3-phosphate synthase, EC 2.4.2.-, 4.1.3.-, 4.3.2.10
   phosphoribulosylformimino-AICAR-phosphate + L-Glutamine => H+ + AICAR + L-Glutamate + D-erythro-imidazol-glycerol-phosphate  (cytosol_0)
   Genes: AAA028I14_CDS_1098 and AAA028I14_CDS_1096

9. D-erythro-1-(Imidazol-4-yl)glycerol 3-phosphate hydro-lyase, EC 4.2.1.19
   D-erythro-imidazol-glycerol-phosphate => imidazole acetol-phosphate + H2O  (cytosol_0)
   Genes: AAA028I14_CDS_1095

Subsystem: Histidine metabolism